Galactose metabolism in Coprococcus sp. ART55/1
Subsystem of Path2Models BMID000000142433, a genome-scale metabolic model of Coprococcus sp. ART55/1. It holds 22 reactions and 17 genes.
The model assigns no subsystems; reactions are grouped by the KEGG pathway of their KEGG reaction, so a group may be only a fragment of its pathway. Arrows are two-way because the pipeline did not curate directions.

reaction | equation | compartment | EC | gene rule | PMID
alpha-D-Glucose 1-phosphate 1,6-phosphomutase | alpha-D-glucose 6-phosphate(2-) ⇌ alpha-D-glucose 1-phosphate(2-) | intracellular | 5.4.2.10, 5.4.2.2, 5.4.2.5, 5.4.2.6, 5.4.2.8 | CCU_19730 or CCU_22890 | -
UDP-glucose:alpha-D-galactose-1-phosphate uridylyltransferase | alpha-D-galactose 1-phosphate(2-) + UDP-D-glucose(2-) ⇌ alpha-D-glucose 1-phosphate(2-) + UDP-alpha-D-galactose | intracellular | 2.7.7.12 | CCU_21550 | -
UTP:alpha-D-galactose-1-phosphate uridylyltransferase | H(+) + diphosphate(3-) + UDP-alpha-D-galactose ⇌ H(+) + UTP (3-) + alpha-D-galactose 1-phosphate(2-) | intracellular | 2.7.7.10 | CCU_21550 | -
ATP:D-galactose 1-phosphotransferase | H(+) + alpha-D-galactose 1-phosphate(2-) + ADP ⇌ ATP + D-galactopyranose | intracellular | 2.7.1.6 | CCU_21540 | -
R03634 | raffinose + D-galactopyranose ⇌ stachyose + H2O | intracellular | 3.2.1.22 | CCU_08830 or CCU_22950 or CCU_23620 | -
Stachyose fructohydrolase | stachyose + H2O ⇌ beta-D-fructofuranose + manninotriose | intracellular | 3.2.1.26 | CCU_07170 or CCU_14190 or CCU_17380 | -
R05549 | melibiose + D-galactopyranose ⇌ manninotriose + H2O | intracellular | 3.2.1.22 | CCU_08830 or CCU_22950 or CCU_23620 | -
sucrose glucohydrolase | sucrose + H2O ⇌ beta-D-fructofuranose + D-glucopyranose | intracellular | 3.2.1.10, 3.2.1.20, 3.2.1.26, 3.2.1.48 | CCU_09660 or CCU_21880 | -
Raffinose fructohydrolase | H2O + raffinose ⇌ melibiose + beta-D-fructofuranose | intracellular | 3.2.1.26 | CCU_07170 or CCU_14190 or CCU_17380 | -
melibiose galactohydrolase | melibiose + H2O ⇌ D-glucopyranose + D-galactopyranose | intracellular | 3.2.1.20, 3.2.1.22 | CCU_08830 or CCU_22950 or CCU_23620 | -
Raffinose galactohydrolase | H2O + raffinose ⇌ sucrose + D-galactopyranose | intracellular | 3.2.1.22 | CCU_08830 or CCU_22950 or CCU_23620 | -
Galactosylglycerol galactohydrolase | H2O + 3-beta-D-galactosyl-sn-glycerol ⇌ alditol + D-galactopyranose | intracellular | 3.2.1.22 | CCU_08830 or CCU_22950 or CCU_23620 | -
Epimelibiose galactohydrolase | H2O + Epimelibiose ⇌ D-mannopyranose + D-galactopyranose | intracellular | 3.2.1.22 | CCU_08830 or CCU_22950 or CCU_23620 | -
Melibiitol galactohydrolase | H2O + 1-O-β-D-glucopyranosyl-D-mannitol ⇌ D-glucitol + D-galactopyranose | intracellular | 3.2.1.22 | CCU_08830 or CCU_22950 or CCU_23620 | -
3-O-alpha-D-Galactosyl-1D-myo-inositol galactohydrolase | H2O + alpha-D-galactosyl-(1->3)-1D-myo-inositol ⇌ myo-inositol + D-galactopyranose | intracellular | 3.2.1.22 | CCU_08830 or CCU_22950 or CCU_23620 | -
Galactan galactohydrolase | H2O + galactan ⇌ galactan + D-galactopyranose | intracellular | 3.2.1.23 | CCU_08540 | -
UTP:D-Tagatose 6-phosphate 1-phosphotransferase | 2 H(+) + D-tagatose 1,6-bisphosphate + UDP ⇌ UTP (3-) + D-tagatofuranose 6-phosphate(2-) | intracellular | 2.7.1.11 | CCU_02030 or CCU_09480 or CCU_17580 | -
ATP:D-tagatose-6-phosphate 1-phosphotransferase | H(+) + D-tagatose 1,6-bisphosphate + ADP ⇌ ATP + D-tagatofuranose 6-phosphate(2-) | intracellular | 2.7.1.11, 2.7.1.144, 2.7.1.145, 2.7.1.56 | CCU_02030 or CCU_09480 or CCU_17580 | -
CTP:D-Tagatose 6-phosphate 1-phosphotransferase | 2 H(+) + D-tagatose 1,6-bisphosphate + CDP ⇌ CTP(3-) + D-tagatofuranose 6-phosphate(2-) | intracellular | 2.7.1.11 | CCU_02030 or CCU_09480 or CCU_17580 | -
ITP:D-Tagatose 6-phosphate 1-phosphotransferase | 2 H(+) + D-tagatose 1,6-bisphosphate + IDP ⇌ ITP(3-) + D-tagatofuranose 6-phosphate(2-) | intracellular | 2.7.1.11 | CCU_02030 or CCU_09480 or CCU_17580 | -
ATP:alpha-D-glucose 6-phosphotransferase | H(+) + alpha-D-glucose 6-phosphate(2-) + ADP ⇌ ATP + alpha-D-glucose | intracellular | 2.7.1.1, 2.7.1.2 | CCU_03010 | -
alpha-D-Glucose 6-phosphate phosphohydrolase | H2O + alpha-D-glucose 6-phosphate(2-) ⇌ phosphate + alpha-D-glucose | intracellular | 3.1.3.9 | CCU_03010 | -

Genes: CCU_19730, CCU_22890, CCU_03010, CCU_08830, CCU_22950, CCU_23620, CCU_02030, CCU_09480, CCU_17580, CCU_07170, CCU_14190, CCU_17380, CCU_09660, CCU_21880, CCU_21550, CCU_21540, CCU_08540